Starch and sucrose metabolism in Lactiplantibacillus plantarum
Subsystem of Lactobacillus plantarum strain Nizo2029 (Tjmoutinho/Lactobacillus), a genome-scale metabolic model of Lactiplantibacillus plantarum. It holds 10 reactions and 15 genes.
The model file names no subsystems; reactions are grouped by the subsystem or pathway that their identifiers have in BiGG, VMH, KEGG or MetaCyc, so a group may be only a fragment of its pathway.

- ATP + Glucose-1-phosphate <-> PPi + ADPglucose in the cytosol. ATP:alpha-D-glucose-1-phosphate adenylyltransferase (EC 2.7.7.27), encoded by 1590_._231_._peg_._2945 and 1590_._231_._peg_._2946.
- Phosphate + TRHL <-> D-Glucose + beta-D-Glucose 1-phosphate in the cytosol. alpha,alpha-Trehalose:orthophosphate beta-D-glucosyltransferase (EC 2.4.1.64), encoded by 1590_._231_._peg_._240 or 1590_._231_._peg_._606.
- Phosphate + Maltose <-> D-Glucose + beta-D-Glucose 1-phosphate in the cytosol. Maltose:phosphate 1-beta-D-glucosyltransferase (EC 2.4.1.8), encoded by 1590_._231_._peg_._240 or 1590_._231_._peg_._606.
- H2O + Trehalose 6-phosphate <-> D-Glucose + D-glucose-6-phosphate in the cytosol. alpha,alpha-Trehalose-6-phosphate phosphoglucohydrolase (EC 3.2.1.122, 3.2.1.93), encoded by 1590_._231_._peg_._1079 or 1590_._231_._peg_._1618.
- H2O + Amylotriose <-> D-Glucose + Maltose in the cytosol. Maltodextrin glucosidase (maltotriose) (EC 2.4.1.8, 3.2.1.20), encoded by 1590_._231_._peg_._233 or 1590_._231_._peg_._248 or 1590_._231_._peg_._251.
- H2O + Maltose -> 2 D-Glucose in the cytosol. maltose glucohydrolase (EC 3.2.1.20), encoded by (1590_._231_._peg_._233 or 1590_._231_._peg_._248 or 1590_._231_._peg_._251) or 1590_._231_._peg_._345 or 1590_._231_._peg_._1716.
- beta-D-Glucose 1-phosphate <-> beta-D-Glucose 6-phosphate in the cytosol. beta-D-Glucose 1-phosphate 1,6-phosphomutase (EC 5.4.2.6), encoded by (1590_._231_._peg_._2910 or 1590_._231_._peg_._2939) or (1590_._231_._peg_._2910 or 1590_._231_._peg_._2939).
- H2O + CELB -> 2 beta-D-Glucose in the cytosol. cellobiose glucohydrolase (EC 3.2.1.21), encoded by 1590_._231_._peg_._1718.
- H+ + Glucose-1-phosphate + 1,3-Bisphospho-D-glycerate <-> 3-Phosphoglycerate + alpha-D-glucose-1,6-biphosphate in the cytosol. 3-phospho-D-glyceroyl-phosphate:alpha-D-glucose-1-phosphate 6-phosphotransferase (EC 2.7.1.106), encoded by 1590_._231_._peg_._65.
- H2O + CELB -> 2 D-Glucose in the cytosol. cellobiose glucohydrolase (EC 3.2.1.21, 3.2.1.74), encoded by 1590_._231_._peg_._1718.

Genes: 1590_._231_._peg_._233, 1590_._231_._peg_._248, 1590_._231_._peg_._251, 1590_._231_._peg_._345, 1590_._231_._peg_._1716, 1590_._231_._peg_._2945, 1590_._231_._peg_._2946, 1590_._231_._peg_._240, 1590_._231_._peg_._606, 1590_._231_._peg_._1718, 1590_._231_._peg_._65, 1590_._231_._peg_._2910, 1590_._231_._peg_._2939, 1590_._231_._peg_._1079, 1590_._231_._peg_._1618